One subsystem of 2702.422 (emmamglass/bacterialvaginosis_interactions), a genome-scale metabolic model of Gardnerella vaginalis: 4 reactions and 3 genes.
The model file names no subsystems; reactions are grouped by the subsystem or pathway that their identifiers have in BiGG, VMH, KEGG or MetaCyc, so a group may be only a fragment of its pathway.
Gene identifiers with a prefix, such as gvg:HMPREF0421_21230, appear to be sequence matches in KEGG and can belong to other species.

1. Propionyl-Coa Carboxylase, EC 6.4.1.3
   Propionyl-CoA + ATP + H2CO3 -> D-methylmalonyl-CoA + ADP + Phosphate + H+  (cytosol)
   Genes: gvg:HMPREF0421_21230 or gvh:HMPREF9231_0304

2. Valine Transaminase, EC 2.6.1.42, 2.6.1.6
   2-Oxoglutarate + L-Valine <-> L-Glutamate + 3-Methyl-2-oxobutanoate  (cytosol)
   Genes: gvg:HMPREF0421_20722

3. Isoleucine Transaminase, EC 2.6.1.42
   L-Isoleucine + 2-Oxoglutarate <-> 3MOP + L-Glutamate  (cytosol)
   Genes: gvg:HMPREF0421_20722

4. BRANCHED-CHAINAMINOTRANSFERLEU-RXN, EC 2.6.1.42, 2.6.1.6, 2.6.1.67
   L-Leucine + 2-Oxoglutarate <-> 4MOP + L-Glutamate  (cytosol)
   Genes: gvg:HMPREF0421_20722

Subsystem: Valine, leucine and isoleucine degradation